One subsystem of KBase model GCF_001644565.1, a genome-scale metabolic model of Deinococcus puniceus: 11 reactions and 8 genes.
The model file names no subsystems; reactions are grouped by the subsystem or pathway that their identifiers have in BiGG, VMH, KEGG or MetaCyc, so a group may be only a fragment of its pathway.

1. CoA:apo-[acyl-carrier-protein] pantetheinephosphotransferase, EC 2.7.8.-, 2.7.8.7
   CoA + apo-ACP <-> Adenosine 3-5-bisphosphate + ACP  (cytosol)
   Genes: SU48_RS11130

2. ATP:pantothenate 4'-phosphotransferase, EC 2.7.1.33
   ATP + PAN <-> ADP + H+ + 4-phosphopantothenate  (cytosol)
   Genes: SU48_RS03000

3. (R)-4'-Phosphopantothenate:L-cysteine ligase, EC 6.3.2.5
   CTP + L-Cysteine + 4-phosphopantothenate -> PPi + CMP + 2 H+ + (R)-4'-Phosphopantothenoyl-L-cysteine  (cytosol)
   Genes: SU48_RS00715

4. N-[(R)-4'-Phosphopantothenoyl]-L-cysteine carboxy-lyase, EC 4.1.1.36
   H+ + (R)-4'-Phosphopantothenoyl-L-cysteine -> CO2 + Phosphopantetheine  (cytosol)
   Genes: SU48_RS00715

5. ATP:pantetheine-4'-phosphate adenylyltransferase, EC 2.7.7.3
   ATP + Phosphopantetheine <-> PPi + Dephospho-CoA  (cytosol)
   Genes: SU48_RS10875

6. ATP:dephospho-CoA 3'-phosphotransferase, EC 2.7.1.24
   ATP + Dephospho-CoA -> ADP + CoA + H+  (cytosol)
   Genes: SU48_RS09960

7. (R)-4'-Phosphopantothenate:L-cysteine ligase, EC 6.3.2.5, 6.3.2.51
   ATP + L-Cysteine + 4-phosphopantothenate -> PPi + AMP + 2 H+ + (R)-4'-Phosphopantothenoyl-L-cysteine  (cytosol)
   Genes: SU48_RS00715

8. (R)-Pantoate:NADP+ 2-oxidoreductase, EC 1.1.1.169
   NADP + Pantoate <-> NADPH + H+ + 2-Dehydropantoate  (cytosol)
   Genes: SU48_RS04765

9. 5,10-Methylenetetrahydrofolate:3-methyl-2-oxobutanoate hydroxymethyltransferase, EC 2.1.2.11
   H2O + 3-Methyl-2-oxobutanoate + 5-10-Methylenetetrahydrofolate <-> Tetrahydrofolate + 2-Dehydropantoate  (cytosol)
   Genes: SU48_RS02590

10. 2,3-Dihydroxy-3-methylbutanoate:NADP+ oxidoreductase (isomerizing), EC 1.1.1.86
   NADPH + H+ + ALCTT <-> NADP + 2,3-Dihydroxy-isovalerate  (cytosol)
   Genes: SU48_RS04765

11. 2,3-Dihydroxy-3-methylbutanoate hydro-lyase, EC 4.2.1.9
   2,3-Dihydroxy-isovalerate -> H2O + 3-Methyl-2-oxobutanoate  (cytosol)
   Genes: SU48_RS06715

Subsystem: Pantothenate and CoA biosynthesis